Xenobiotics metabolism in Streptococcus mutans 4VF1
Subsystem of AGORA2 Streptococcus mutans 4VF1, a genome-scale metabolic model of Streptococcus mutans 4VF1, version 2.01. It holds 25 reactions and 16 genes.

- Aldophosphamide + H+ + NADH ⇌ Alcophosphamide + NAD+ in the cytosol. alcophosphamide:NAD+ oxidoreductase, encoded by SMU36_RS00740 or SMU36_RS01065.
- H2O + NAD+ + o-Formylbenzoic acid ⇌ 2 H+ + NADH + Phthalate in the cytosol. 2-carboxybenzaldehyde dehydrogenase, encoded by SMU36_RS06480 or WP_002275788.1.
- cis-3-Chloro-2-propene-1-ol + NAD+ ⇌ cis-3-Chloroallyl aldehyde + H+ + NADH in the cytosol. cis-3-Chloro-2-propene-1-ol:NAD+ oxidoreductase, encoded by SMU36_RS01065 or SMU36_RS00740.
- Cyclopropylmelamine + H2O + H+ ⇌ N-Cyclopropylammeline + Ammonium in the cytosol. Cyromazine hydrolase, encoded by SMU36_RS02485.
- N-Cyclopropylammeline + H2O + H+ ⇌ N-Cyclopropylammelide + Ammonium in the cytosol. N-Cyclopropylammeline Hydrolase, encoded by SMU36_RS02485.
- N-Cyclopropylammelide + H2O + H+ ⇌ Cyanuric acid + Cyclopropylamine in the cytosol. N-Cyclopropylammelide Hydrolase, encoded by SMU36_RS02485.
- Dichloromethane + H2O ⇌ 2 Hydrochloric Acid + formaldehyde in the cytosol. Dichloromethane chloride-lyase (chloride-hydrolysing), encoded by SMU36_RS01135 or I6L88_RS04170 [WP_002265026.1].
- formaldehyde + Mycothiol + NAD+ ⇌ H+ + NADH + S-Formylmycothiol in the cytosol. formaldehyde:NAD+ oxidoreductase (mycothiol-formylating), encoded by WP_002275788.1 or SMU36_RS06480.
- 5-Deoxy-5-fluorocytidine + H2O + H+ ⇌ 5-Deoxy-5-fluorouridine + Ammonium in the cytosol. 5-deoxy-5-fluorocytidine aminohydrolase, encoded by SMU36_RS05590.
- 5-Fluorouracil + H+ + 5-Phospho-alpha-D-ribose 1-diphosphate ⇌ 5-Fluorouridine monophosphate + Diphosphate in the cytosol. 5-fluorouridine monophosphate:diphosphate phospho-alpha-D-ribosyl-transferase, encoded by SMU36_RS02795 or purF [WP_002263130.1].
- Chloral Hydrate + H+ + NADH → Trichloroethanol + H2O + NAD+ in the cytosol. Trichloroethanol:NAD+ Oxidoreductase (EC 1.1.1.1), encoded by SMU36_RS01065 or SMU36_RS00740.
- 2-Hydroxy-4-hydroxymethyl-benzaldehyde + H2O + NAD+ ⇌ 4-Hydroxymethylsalicylate + 2 H+ + NADH in the cytosol. 4-Hydroxymethylsalicylaldehyde: NAD+ Oxidoreductase, encoded by WP_002275788.1 or SMU36_RS06480.
- 1-Hydroxy-2-naphthaldehyde + H2O + NAD+ ⇌ 1-Hydroxy-2-naphthoate + 2 H+ + NADH in the cytosol. 1-Hydroxy-2-naphthaldehyde: NAD+ Oxidoreductase, encoded by SMU36_RS06480 or WP_002275788.1.
- 6-Oxo-2-hydroxycyclohexane-1-carboxyl-CoA + H2O ⇌ 3-Hydroxypimelyl-CoA + H+ in the cytosol. 2-hydroxy-6-oxocyclohexane-1-carbonyl-CoA hydrolase (decyclizing), encoded by WP_002276344.1 or SMU36_RS01425.
- 4-Hydroxy-5-phenyltetrahydro-1,3-oxazin-2-one + NAD+ ⇌ 5-Phenyl-1,3-oxazinane-2,4-dione + H+ + NADH in the cytosol. 4-hydroxy-5-phenyltetrahydro-1,3-oxazin-2-one:NAD+ oxidoreductase, encoded by SMU36_RS01065 or SMU36_RS00740.
- 3-Isopropylbut-3-enoyl-CoA + H2O ⇌ 3-Isopropylbut-3-enoic acid + CoA + 2 H+ in the cytosol. 3-Isopropylbut-3-enoyl-CoA thioesterase, encoded by SMU36_RS01425 or WP_002276344.1.
- 2-Oxocyclohexane-1-carbonyl-CoA + H2O ⇌ 2 H+ + Pimeloyl-CoA in the cytosol. 2-Ketocyclohexane-1-carboxyl-CoA Hydrolase, encoded by SMU36_RS01425 or WP_002276344.1.
- ATP + Deoxy-5-methylcytidylate ⇌ 5-Methyldeoxycytidine diphosphate + ADP in the cytosol. ATP:5-methyldeoxycytidine-5-phosphate phosphotransferase, encoded by WP_002270517.1.
- H2O + 2-Hydroxy-3-methylbenzaldehyde + NAD+ ⇌ 3-Methylsalicylate + 2 H+ + NADH in the cytosol. 3-Methylsalicylaldehyde: NAD+ Oxidoreductase, encoded by SMU36_RS06480 or WP_002275788.1.
- 1-Naphthaldehyde + H2O + NAD+ ⇌ alpha-Naphthoic acid + 2 H+ + NADH in the cytosol. 1-Naphthaldehyde: NAD+ Oxidoreductase, encoded by SMU36_RS06480 or WP_002275788.1.
- 2-Naphthaldehyde + H2O + NAD+ ⇌ beta-Naphthoic acid + 2 H+ + NADH in the cytosol. 2-Naphthaldehyde: NAD+ Oxidoreductase, encoded by WP_002275788.1 or SMU36_RS06480.
- 2-Phenyl-1,3-propanediol monocarbamate + NAD+ ⇌ 3-Carbamoyl-2-phenylpropionaldehyde + H+ + NADH in the cytosol. 2-phenyl-1,3-propanediol monocarbamate:NAD+ oxidoreductase, encoded by SMU36_RS01065 or SMU36_RS00740.
- NAD+ + trans-3-Chloro-2-propene-1-ol ⇌ H+ + NADH + trans-3-Chloroallyl aldehyde in the cytosol. trans-3-Chloro-2-propene-1-ol:NAD+ oxidoreductase, encoded by SMU36_RS00740 or SMU36_RS01065.
- 6-Thioinosine 5-monophosphate + H2O + NAD+ ⇌ 6-Thioxanthine 5-monophosphate + H+ + NADH in the cytosol. 6-thioinosine 5-monophosphate:NAD+ oxidoreductase, encoded by WP_002262457.1.
- ATP + Viomycin ⇌ ADP + H+ + O-Phosphoviomycin in the cytosol. ATP:viomycin O-phosphotransferase, encoded by SMU36_RS09240 or WP_002275908.1.

Genes: SMU36_RS00740, SMU36_RS01065, SMU36_RS06480, WP_002275788.1, SMU36_RS02485, SMU36_RS01135, I6L88_RS04170, SMU36_RS05590, SMU36_RS02795, purF, WP_002276344.1, SMU36_RS01425, WP_002270517.1, WP_002262457.1, SMU36_RS09240, WP_002275908.1